output_pathwaytools_HS (PaulineGHG/aucomana): glycolysis III (from glucose)
Organism: an organism or community that the file does not name
11 reactions and 16 genes.

1. phosphopyruvate hydratase
   2-phospho-D-glycerate <-> H2O + phosphoenolpyruvate  (cytosol)
   Genes: CP000802_1_2914

2. pyruvate kinase I
   H+ + phosphoenolpyruvate + ADP -> ATP + pyruvate  (cytosol)
   Genes: (CP000802_1_1749) or (CP000802_1_1941)

3. 2,3-bisphosphoglycerate-independent phosphoglycerate mutase
   2-phospho-D-glycerate <-> 3-phospho-D-glycerate  (cytosol)
   Genes: (CP000802_1_3826) or (CP000802_1_0806)

4. phosphoglycerate kinase
   3-phospho-D-glycerate + ATP <-> 3-phospho-D-glyceroyl phosphate + ADP  (cytosol)
   Genes: CP000802_1_3081

5. glyceraldehyde-3-phosphate dehydrogenase (phosphorylating)
   D-glyceraldehyde 3-phosphate + phosphate + NAD+ <-> H+ + 3-phospho-D-glyceroyl phosphate + NADH  (cytosol)
   Genes: (CP000802_1_1855) or (CP000802_1_1494)

6. 2,3-bisphosphoglycerate-independent phosphoglycerate mutase
   2-phospho-D-glycerate <-> 3-phospho-D-glycerate  (cytosol)
   Genes: (CP000802_1_3826) or (CP000802_1_0806)

7. glucokinase
   D-glucopyranose + ATP -> D-glucopyranose 6-phosphate + ADP + H+  (cytosol)
   Genes: CP000802_1_2514

8. glucose-6-phosphate isomerase
   D-glucopyranose 6-phosphate <-> β-D-fructofuranose 6-phosphate  (cytosol)
   Genes: CP000802_1_4264

9. 6-phosphofructokinase
   ATP + β-D-fructofuranose 6-phosphate -> H+ + ADP + β-D-fructose 1,6-bisphosphate  (cytosol)
   Genes: (CP000802_1_1796) or (CP000802_1_4145)

10. fructose-bisphosphate aldolase
   β-D-fructose 1,6-bisphosphate <-> glycerone phosphate + D-glyceraldehyde 3-phosphate  (cytosol)
   Genes: (CP000802_1_3080) or (CP000802_1_1849) or (CP000802_1_2223)

11. triosephosphate isomerase
   D-glyceraldehyde 3-phosphate <-> glycerone phosphate  (cytosol)
   Genes: CP000802_1_4149

Genes: CP000802_1_2914, CP000802_1_3826, CP000802_1_0806, CP000802_1_1796, CP000802_1_4145, CP000802_1_3080, CP000802_1_1849, CP000802_1_2223, CP000802_1_1855, CP000802_1_1494, CP000802_1_2514, CP000802_1_1749, CP000802_1_1941, CP000802_1_4264, CP000802_1_3081, CP000802_1_4149